Peptide metabolism in Escherichia coli p0305293 14
Subsystem of AGORA2 Escherichia coli p0305293 14, a genome-scale metabolic model of Escherichia coli p0305293 14, version 2.01. It holds 18 reactions and 8 genes.

1. Hydrolysis of L-alanyl-L-aspartate, EC 3.4.11.23
   L-alanyl-L-aspartate + H2O <-> L-alanine + L-aspartate  (cytosol)
   Genes: ECP030529314_RS02730 or ECP030529314_RS25230 or ECP030529314_RS15440 or ECP030529314_RS07000 or ECP030529314_RS03285 or ECP030529314_RS06465 or ECP030529314_RS16110 or (ECP030529314_RS26010 or ECP030529314_RS06465)

2. Hydrolysis of L-alanyl-L-glutamine, EC 3.4.11.23
   L-alanyl-L-glutamine + H2O <-> L-alanine + L-glutamine  (cytosol)
   Genes: ECP030529314_RS02730 or ECP030529314_RS25230 or ECP030529314_RS15440 or ECP030529314_RS07000 or ECP030529314_RS03285 or ECP030529314_RS06465 or ECP030529314_RS16110 or (ECP030529314_RS26010 or ECP030529314_RS06465)

3. Hydrolysis of L-alanyl-L-glutamate, EC 3.4.11.23
   L-alanyl-L-glutamate + H2O <-> L-alanine + L-glutamate  (cytosol)
   Genes: ECP030529314_RS02730 or ECP030529314_RS25230 or ECP030529314_RS15440 or ECP030529314_RS07000 or ECP030529314_RS03285 or ECP030529314_RS06465 or ECP030529314_RS16110 or (ECP030529314_RS06465 or ECP030529314_RS26010)

4. Hydrolysis of L-alanylglycine, EC 3.4.11.23
   L-alanylglycine + H2O <-> L-alanine + Glycine  (cytosol)
   Genes: ECP030529314_RS02730 or ECP030529314_RS25230 or ECP030529314_RS15440 or ECP030529314_RS07000 or ECP030529314_RS03285 or ECP030529314_RS06465 or ECP030529314_RS16110 or (ECP030529314_RS06465 or ECP030529314_RS26010)

5. Hydrolysis of L-alanyl-L-histidine, EC 3.4.11.23
   L-alanyl-L-histidine + H2O <-> L-alanine + L-histidine  (cytosol)
   Genes: ECP030529314_RS02730 or ECP030529314_RS25230 or ECP030529314_RS15440 or ECP030529314_RS07000 or ECP030529314_RS03285 or ECP030529314_RS06465 or ECP030529314_RS16110 or (ECP030529314_RS06465 or ECP030529314_RS26010)

6. Hydrolysis of L-alanyl-L-leucine, EC 3.4.11.23
   L-alanyl-L-leucine + H2O <-> L-alanine + L-leucine  (cytosol)
   Genes: ECP030529314_RS02730 or ECP030529314_RS25230 or ECP030529314_RS15440 or ECP030529314_RS07000 or ECP030529314_RS03285 or ECP030529314_RS06465 or ECP030529314_RS16110 or (ECP030529314_RS06465 or ECP030529314_RS26010)

7. Hydrolysis of L-alanyl-L-threonine, EC 3.4.11.23
   L-alanyl-L-threonine + H2O <-> L-alanine + L-threonine  (cytosol)
   Genes: ECP030529314_RS02730 or ECP030529314_RS25230 or ECP030529314_RS15440 or ECP030529314_RS07000 or ECP030529314_RS03285 or ECP030529314_RS06465 or ECP030529314_RS16110 or (ECP030529314_RS06465 or ECP030529314_RS26010)

8. Hydrolysis of L-methionyl-L-alanine, EC 3.4.11.23
   H2O + L-methionyl-L-alanine <-> L-alanine + L-methionine  (cytosol)
   Genes: ECP030529314_RS02730 or ECP030529314_RS25230 or ECP030529314_RS15440 or ECP030529314_RS07000 or ECP030529314_RS03285 or ECP030529314_RS06465 or ECP030529314_RS16110 or (ECP030529314_RS26010 or ECP030529314_RS06465)

9. Hydrolysis of Glycyl-L-methionine, EC 3.4.11.23
   Glycyl-L-methionine + H2O <-> Glycine + L-methionine  (cytosol)
   Genes: ECP030529314_RS02730 or ECP030529314_RS25230 or ECP030529314_RS15440 or ECP030529314_RS07000 or ECP030529314_RS03285 or ECP030529314_RS06465 or ECP030529314_RS16110 or (ECP030529314_RS26010 or ECP030529314_RS06465)

10. Hydrolysis of Glycyl-L-asparagine, EC 3.4.11.23
   Glycyl-L-asparagine + H2O <-> L-asparagine + Glycine  (cytosol)
   Genes: ECP030529314_RS02730 or ECP030529314_RS25230 or ECP030529314_RS15440 or ECP030529314_RS07000 or ECP030529314_RS03285 or ECP030529314_RS06465 or ECP030529314_RS16110 or (ECP030529314_RS26010 or ECP030529314_RS06465)

11. Hydrolysis of Glycyl-L-aspartate, EC 3.4.11.23
   Glycyl-L-aspartate + H2O <-> L-aspartate + Glycine  (cytosol)
   Genes: ECP030529314_RS02730 or ECP030529314_RS25230 or ECP030529314_RS15440 or ECP030529314_RS07000 or ECP030529314_RS03285 or ECP030529314_RS06465 or ECP030529314_RS16110 or (ECP030529314_RS26010 or ECP030529314_RS06465)

12. Hydrolysis of Glycyl-L-glutamine, EC 3.4.11.23
   Glycyl-L-glutamine + H2O <-> L-glutamine + Glycine  (cytosol)
   Genes: ECP030529314_RS02730 or ECP030529314_RS25230 or ECP030529314_RS15440 or ECP030529314_RS07000 or ECP030529314_RS03285 or ECP030529314_RS06465 or ECP030529314_RS16110 or (ECP030529314_RS06465 or ECP030529314_RS26010)

13. Hydrolysis of Glycyl-L-glutamate, EC 3.4.11.23
   Glycyl-L-glutamate + H2O <-> L-glutamate + Glycine  (cytosol)
   Genes: ECP030529314_RS02730 or ECP030529314_RS25230 or ECP030529314_RS15440 or ECP030529314_RS07000 or ECP030529314_RS03285 or ECP030529314_RS06465 or ECP030529314_RS16110 or (ECP030529314_RS06465 or ECP030529314_RS26010)

14. Hydrolysis of Glycylleucine, EC 3.4.11.2
   Glycylleucine + H2O <-> Glycine + L-leucine  (cytosol)
   Genes: ECP030529314_RS02730 or ECP030529314_RS25230 or ECP030529314_RS15440 or ECP030529314_RS07000 or ECP030529314_RS03285 or ECP030529314_RS06465 or ECP030529314_RS16110 or (ECP030529314_RS06465 or ECP030529314_RS26010)

15. Hydrolysis of Glycylphenylalanine, EC 3.4.11.2
   Glycylphenylalanine + H2O <-> Glycine + L-phenylalanine  (cytosol)
   Genes: ECP030529314_RS02730 or ECP030529314_RS25230 or ECP030529314_RS15440 or ECP030529314_RS07000 or ECP030529314_RS03285 or ECP030529314_RS06465 or ECP030529314_RS16110 or (ECP030529314_RS06465 or ECP030529314_RS26010)

16. Hydrolysis of Prolylglycine, EC 3.4.13.18
   Glycylproline + H2O <-> Glycine + L-proline  (cytosol)
   Genes: ECP030529314_RS02730 or ECP030529314_RS25230 or ECP030529314_RS15440 or ECP030529314_RS07000 or ECP030529314_RS03285 or ECP030529314_RS06465 or ECP030529314_RS16110 or (ECP030529314_RS06465 or ECP030529314_RS26010)

17. Hydrolysis of Glycyl-L-tyrosine, EC 3.4.11.23
   Glycyl-L-tyrosine + H2O <-> Glycine + L-tyrosine  (cytosol)
   Genes: ECP030529314_RS02730 or ECP030529314_RS25230 or ECP030529314_RS15440 or ECP030529314_RS07000 or ECP030529314_RS03285 or ECP030529314_RS06465 or ECP030529314_RS16110 or (ECP030529314_RS26010 or ECP030529314_RS06465)

18. Gly-Cys aminopeptidase
   Gly-Cys + H2O -> L-cysteine + Glycine  (cytosol)
   Genes: ECP030529314_RS02730 or ECP030529314_RS25230 or ECP030529314_RS15440 or ECP030529314_RS07000 or ECP030529314_RS03285 or ECP030529314_RS06465 or ECP030529314_RS16110 or (ECP030529314_RS26010 or ECP030529314_RS06465)